TCA cycle VII (acetate-producers) in Streptococcus anginosus C238
Subsystem of Generated by homology with MetaCyc database (JunGeng/Microbiota-D3), a genome-scale metabolic model of Streptococcus anginosus C238. It holds 3 reactions and 2 genes.

1. citrate synthase (CITSYN-RXN), EC 2.3.3.16, 2.3.3.1
   acetyl-CoA + oxaloacetate + H2O -> citrate + CoA + H+  (system)
   Genes: WP_003034276.1

2. citrate hydro-lyase;citrate dehydratase;citrate hydro-lyase (cis-aconitate-forming);aconitase;aconitate hydratase;Cytoplasmic aconitate hydratase (ACONITATEDEHYDR-RXN)
   citrate <-> cis-aconitate + H2O  (system)
   Genes: WP_020999511.1

3. D-threo-isocitrate hydro-lyase (cis-aconitate-forming);aconitate hydratase;aconitase (ACONITATEHYDR-RXN)
   cis-aconitate + H2O <-> D-threo-isocitrate  (system)
   Genes: WP_020999511.1